One subsystem of Lactobacillus jensenii IM59 (Tjmoutinho/Lactobacillus), a genome-scale metabolic model of Lactobacillus jensenii IM59: 7 reactions and 5 genes.
The model file names no subsystems; reactions are grouped by the subsystem or pathway that their identifiers have in BiGG, VMH, KEGG or MetaCyc, so a group may be only a fragment of its pathway.

1. UDP-N-acetylmuramoyl-L-alanyl-D-glutamate:L-lysine gamma-ligase (ADP-forming), EC 6.3.2.7
   ATP + L-Lysine + UDP-N-acetylmuramoyl-L-alanyl-D-glutamate <-> ADP + Phosphate + H+ + UDP-N-acetylmuramoyl-L-alanyl-D-glutamyl-L-lysine  (cytosol)
   Genes: 1434655_._3_._peg_._596

2. Undecaprenyl-diphosphate phosphohydrolase, EC 3.6.1.27
   H2O + Bactoprenyl diphosphate -> Phosphate + 2 H+ + Undecaprenylphosphate  (cytosol)
   Genes: 1434655_._3_._peg_._712

3. UDPMurAc(oyl-L-Ala-D-gamma-Glu-L-Lys-D-Ala-D-Ala):undecaprenyl-phosphate phospho-N-acetylmuramoyl-pentapeptide-transferase, EC 2.7.8.13
   Undecaprenylphosphate + UDPMurAc(oyl-L-Ala-D-gamma-Glu-L-Lys-D-Ala-D-Ala) <-> UMP + MurAc(oyl-L-Ala-D-gamma-Glu-L-Lys-D-Ala-D-Ala)-diphospho- undecaprenol  (cytosol)
   Genes: 1434655_._3_._peg_._489

4. UDP-N-acetylmuramoyl-L-alanyl-gamma-D-glutamyl-meso-2,6-diaminopimeloyl-D-alanyl-D-alanine:undecaprenyl-phosphate phospho-N-acetylmuramoyl-pentapeptide-transferase, EC 2.7.8.13
   Undecaprenylphosphate + UDP-N-acetylmuramoyl-L-alanyl-D-glutamyl-6-carboxy-L-lysyl-D-alanyl- D-alanine <-> UMP + Undecaprenyl-diphospho-N-acetylmuramoyl-L-alanyl-D-glutamyl-meso-2-6-diaminopimeloyl-D-alanyl-D-alanine  (cytosol)
   Genes: 1434655_._3_._peg_._489

5. UDP-N-acetyl-D-glucosamine:undecaprenyl-diphospho-N-acetylmuramoyl-L-alanyl-gamma-D-glutamyl-meso-2,6-diaminopimeloyl-D-alanyl-D-alanine 4-beta-N-acetylglucosaminlytransferase, EC 2.4.1.227
   UDP-N-acetylglucosamine + Undecaprenyl-diphospho-N-acetylmuramoyl-L-alanyl-D-glutamyl-meso-2-6-diaminopimeloyl-D-alanyl-D-alanine <-> UDP + Undecaprenyl-diphospho-N-acetylmuramoyl--N-acetylglucosamine-L-ala-D-glu-meso-2-6-diaminopimeloyl-D-ala-D-ala  (cytosol)
   Genes: 1434655_._3_._peg_._491

6. UDP-N-acetyl-D-glucosamine:N-acetyl-alpha-D-muramyl(oyl-L-Ala-gamma-D-Glu-L-Lys-D-Ala-D-Ala)-diphosphoundecaprenol 4-beta-N-acetylglucosaminlytransferase, EC 2.4.1.227
   UDP-N-acetylglucosamine + MurAc(oyl-L-Ala-D-gamma-Glu-L-Lys-D-Ala-D-Ala)-diphospho- undecaprenol <-> UDP + Undecaprenyl-diphospho-N-acetylmuramoyl-(N-acetylglucosamine)-L-alanyl-gamma-D-glutamyl-L-lysyl-D-alanyl-D-alanine  (cytosol)
   Genes: 1434655_._3_._peg_._491

7. Undecaprenyl-diphospho-N-acetylmuramoyl-(N-acetylglucosamine)-L-alanyl-gamma-D-glutamyl-L-lysyl-D-alanyl-D-alanine:ammonia ligase (ADP-forming), EC 6.3.5.-
   ATP + NH3 + Undecaprenyl-diphospho-N-acetylmuramoyl-(N-acetylglucosamine)-L-alanyl-gamma-D-glutamyl-L-lysyl-D-alanyl-D-alanine -> ADP + Phosphate + H+ + Undecaprenyl-diphospho-N-acetylmuramoyl-(N-acetylglucosamine)-L-alanyl-D-isoglutaminyl-L-lysyl-D-alanyl-D-alanine  (cytosol)
   Genes: 1434655_._3_._peg_._603

Subsystem: Peptidoglycan biosynthesis